A KEGG organism pathway
Organism: Streptococcus thermophilus S9 (Prokaryotes > Bacteria > Bacilli > Streptococcus)
The steps and any description are KEGG's general ones. This genome's genes are matched to them by orthology.

## Genes
* AVT04_03675: aminopeptidase [K01372; EC 3.4.22.40]
* AVT04_08315: histidine ammonia-lyase [K01745; EC 4.3.1.3]

The pathway described above: Cornified envelope formation - Streptococcus thermophilus S9
KEGG pathway sths04382
Class: Organismal Systems > Development and regeneration
